A KEGG organism pathway
Organism: Rhizobium sp. 32-5/1 (Prokaryotes > Bacteria > Alphaproteobacteria > Rhizobium)
Genes are placed on KEGG's reference pathway by orthology. The organism may not use every step.
Only part of this genome's gene assignments is listed here.

Reaction sequence 1 (genes listed for only part of it)
Step 1: IMP => N6-(1,2-Dicarboxyethyl)-AMP. Reaction R01135.
Step 2: N6-(1,2-Dicarboxyethyl)-AMP => AMP. N6-(1,2-Dicarboxyethyl)-AMP <=> Fumarate + AMP (R01083, EC 4.3.2.2). Catalysed by adenylosuccinate lyase: purB (P6U16_00175).
Step 3: AMP => ADP. Reaction R00127 or R00333.
Step 4: ADP => ATP. ATP + NDP <=> ADP + Nucleoside triphosphate (R00331, EC 2.7.4.6). Catalysed by nucleoside-diphosphate kinase: ndk (P6U16_03715).

Further reactions
* Cobalt-sirohydrochlorin => Cobalt-factor III. Cobalt-sirohydrochlorin + S-Adenosyl-L-methionine <=> Cobalt-factor III + S-Adenosyl-L-homocysteine (R05808, EC 2.1.1.151). Catalysed by precorrin-2/cobalt-factor-2 C20-methyltransferase: P6U16_15280.
* Precorrin 2 => Precorrin 3A. S-Adenosyl-L-methionine + Precorrin 2 <=> S-Adenosyl-L-homocysteine + Precorrin 3A + H+ (R03948, EC 2.1.1.130). Catalysed by precorrin-2/cobalt-factor-2 C20-methyltransferase: P6U16_15280.
* Hydrogenobyrinate a,c diamide => Cob(II)yrinate a,c diamide. Hydrogenobyrinate a,c diamide + Cobalt ion + ATP + H2O <=> Cob(II)yrinate a,c diamide + Orthophosphate + ADP + H+ (R05227, EC 6.6.1.2). Catalysed by cobaltochelatase CobT: cobT (P6U16_16660).
* L-Glutamate => L-Glutamyl-tRNA(Glu). tRNA(Glu) + L-Glutamate + ATP <=> L-Glutamyl-tRNA(Glu) + Diphosphate + AMP (R05578, EC 6.1.1.17). Catalysed by glutamyl-tRNA synthetase: gltX (P6U16_15385).
* 5-Aminolevulinate => Porphobilinogen. 2 5-Aminolevulinate <=> Porphobilinogen + 2 H2O (R00036, EC 4.2.1.24). Catalysed by porphobilinogen synthase: hemB (P6U16_03480).
* Uroporphyrinogen III => Coproporphyrinogen III. Uroporphyrinogen III <=> Coproporphyrinogen III + 4 CO2 (R03197, EC 4.1.1.37). Catalysed by uroporphyrinogen decarboxylase: hemE (P6U16_11635).
* Malonyl-[acp] methyl ester => 3-Ketoglutaryl-[acp] methyl ester. Malonyl-[acp] methyl ester + Malonyl-[acyl-carrier protein] <=> 3-Ketoglutaryl-[acp] methyl ester + CO2 + Acyl-carrier protein (R10115, EC 2.3.1.41). Catalysed by 3-oxoacyl-[acyl-carrier-protein] synthase I: fabB (P6U16_10680).
* Enoylglutaryl-[acp] methyl ester => Glutaryl-[acp] methyl ester. Enoylglutaryl-[acp] methyl ester + NADPH + H+ <=> Glutaryl-[acp] methyl ester + NADP+ (R10118, EC 1.3.1.10). Catalysed by enoyl-[acyl-carrier protein] reductase I: fabI (P6U16_05595), fabI (P6U16_10685).
* Glutaryl-[acp] methyl ester => 3-Ketopimeloyl-[acp] methyl ester. Glutaryl-[acp] methyl ester + Malonyl-[acyl-carrier protein] <=> 3-Ketopimeloyl-[acp] methyl ester + CO2 + Acyl-carrier protein (R10119, EC 2.3.1.41). Catalysed by 3-oxoacyl-[acyl-carrier-protein] synthase I: fabB.
* Enoylpimeloyl-[acp] methyl ester => Pimeloyl-[acyl-carrier protein] methyl ester. Enoylpimeloyl-[acp] methyl ester + NADPH + H+ <=> Pimeloyl-[acyl-carrier protein] methyl ester + NADP+ (R10122, EC 1.3.1.10). Catalysed by enoyl-[acyl-carrier protein] reductase I: fabI.
* GTP => 2,5-Diamino-6-(5-phospho-D-ribosylamino)pyrimidin-4(3H)-one. GTP + 4 H2O <=> Formate + 2,5-Diamino-6-(5-phospho-D-ribosylamino)pyrimidin-4(3H)-one + 2 Orthophosphate (R00425, EC 3.5.4.25). Catalysed by 3,4-dihydroxy 2-butanone 4-phosphate synthase / GTP cyclohydrolase II: ribB (P6U16_05625), ribB (P6U16_24855).
* D-Ribulose 5-phosphate => L-3,4-Dihydroxybutan-2-one 4-phosphate. D-Ribulose 5-phosphate <=> L-3,4-Dihydroxybutan-2-one 4-phosphate + Formate (R07281, EC 4.1.99.12). Catalysed by 3,4-dihydroxy 2-butanone 4-phosphate synthase / GTP cyclohydrolase II: ribB.
* 5-Amino-6-(1-D-ribitylamino)uracil + L-3,4-Dihydroxybutan-2-one 4-phosphate => 6,7-Dimethyl-8-(D-ribityl)lumazine. 5-Amino-6-(1-D-ribitylamino)uracil + L-3,4-Dihydroxybutan-2-one 4-phosphate <=> 6,7-Dimethyl-8-(D-ribityl)lumazine + 2 H2O + Orthophosphate (R04457, EC 2.5.1.78). Catalysed by 6,7-dimethyl-8-ribityllumazine synthase: ribH (P6U16_03415).
* 2-Polyprenyl-6-hydroxyphenol => 2-Polyprenyl-6-methoxyphenol. 2-Polyprenyl-6-hydroxyphenol + S-Adenosyl-L-methionine <=> 2-Polyprenyl-6-methoxyphenol + S-Adenosyl-L-homocysteine (R08769, EC 2.1.1.222). Catalysed by 2-polyprenyl-6-hydroxyphenyl methylase / 3-demethylubiquinone-9 3-methyltransferase: ubiG (P6U16_12725).
* 3-Demethylubiquinol => Ubiquinol. S-Adenosyl-L-methionine + 3-Demethylubiquinol <=> S-Adenosyl-L-homocysteine + Ubiquinol (R12657, EC 2.1.1.64). Catalysed by 2-polyprenyl-6-hydroxyphenyl methylase / 3-demethylubiquinone-9 3-methyltransferase: ubiG.
* Cob(II)yrinate a,c diamide => Adenosyl cobyrinate a,c diamide. 2 ATP + 2 Cob(II)yrinate a,c diamide + [Reduced NADPH---hemoprotein reductase] <=> 2 Triphosphate + 2 Adenosyl cobyrinate a,c diamide + [Oxidized NADPH---hemoprotein reductase] (R12184, EC 2.5.1.17). Catalysed by cob(I)alamin adenosyltransferase: cobO (P6U16_20520).
* Deamino-NAD+ => NAD+. ATP + Deamino-NAD+ + Ammonia <=> AMP + Diphosphate + NAD+ (R00189, EC 6.3.1.5). Catalysed by NAD+ synthase: P6U16_21120.
* Glycine => 5-Aminolevulinate. Succinyl-CoA + Glycine <=> 5-Aminolevulinate + CoA + CO2 (R00830, EC 2.3.1.37). Catalysed by 5-aminolevulinate synthase: hemA (P6U16_10420), hemA (P6U16_14050).
* 7,8-Dihydroneopterin => 6-(Hydroxymethyl)-7,8-dihydropterin. 7,8-Dihydroneopterin <=> Glycolaldehyde + 6-(Hydroxymethyl)-7,8-dihydropterin (R03504, EC 4.1.2.25). Catalysed by 7,8-dihydroneopterin aldolase/epimerase/oxygenase: folB (P6U16_21300).
* 6-(Hydroxymethyl)-7,8-dihydropterin => Dihydropteroate. 6-(Hydroxymethyl)-7,8-dihydropterin + 4-Aminobenzoate <=> Dihydropteroate + H2O (R03066, EC 2.5.1.15). Catalysed by dihydropteroate synthase: folP (P6U16_21295).
* 6-Hydroxymethyl-7,8-dihydropterin diphosphate => Dihydropteroate. 6-Hydroxymethyl-7,8-dihydropterin diphosphate + 4-Aminobenzoate <=> Diphosphate + Dihydropteroate (R03067, EC 2.5.1.15). Catalysed by dihydropteroate synthase: folP.
* Pyridoxine phosphate => Pyridoxal phosphate. Pyridoxine phosphate + Oxygen <=> Hydrogen peroxide + Pyridoxal phosphate (R00278, EC 1.4.3.5). Catalysed by pyridoxamine 5'-phosphate oxidase: pdxH (P6U16_05580).
* Pantetheine 4'-phosphate => Dephospho-CoA. ATP + Pantetheine 4'-phosphate <=> Diphosphate + Dephospho-CoA (R03035, EC 2.7.7.3). Catalysed by pantetheine-phosphate adenylyltransferase: coaD (P6U16_00990).
* L-Glutamine => Carbamoyl phosphate. 2 ATP + L-Glutamine + HCO3- + H2O <=> 2 ADP + Orthophosphate + L-Glutamate + Carbamoyl phosphate (R00575, EC 6.3.5.5). Catalysed by carbamoyl-phosphate synthase small subunit: carA (P6U16_18880).
* N-Carbamoyl-L-aspartate => (S)-Dihydroorotate. (S)-Dihydroorotate + H2O <=> N-Carbamoyl-L-aspartate (R01993, EC 3.5.2.3). Catalysed by dihydroorotase: pyrC (P6U16_09085).
* Orotidine 5'-phosphate => UMP. Orotidine 5'-phosphate <=> UMP + CO2 (R00965, EC 4.1.1.23). Catalysed by orotidine-5'-phosphate decarboxylase: pyrF (P6U16_09795).
* Iminoaspartate => Quinolinate. Quinolinate + 2 H2O + Orthophosphate <=> Iminoaspartate + Glycerone phosphate (R04292, EC 2.5.1.72). Catalysed by quinolinate synthase: nadA (P6U16_04060).
* (R)-Pantoate + beta-Alanine => Pantothenate. ATP + (R)-Pantoate + beta-Alanine <=> AMP + Diphosphate + Pantothenate (R02473, EC 6.3.2.1). Catalysed by pantoate--beta-alanine ligase: panC (P6U16_19725).
* Pantothenate => D-4'-Phosphopantothenate. ATP + Pantothenate <=> ADP + D-4'-Phosphopantothenate (R03018, EC 2.7.1.33). Catalysed by type I pantothenate kinase: coaA (P6U16_11360).
* GTP => (8S)-3',8-Cyclo-7,8-dihydroguanosine 5'-triphosphate. GTP + S-Adenosyl-L-methionine + Reduced acceptor <=> (8S)-3',8-Cyclo-7,8-dihydroguanosine 5'-triphosphate + 5'-Deoxyadenosine + L-Methionine + Acceptor (R09394, EC 4.1.99.22). Catalysed by GTP 3',8-cyclase: moaA (P6U16_21000).
* Molybdopterin => Adenylated molybdopterin. ATP + Molybdopterin <=> Diphosphate + Adenylated molybdopterin (R09726, EC 2.7.7.75). Catalysed by molybdopterin adenylyltransferase: moaB (P6U16_05985).
* UDP <=> UTP. ATP + UDP <=> ADP + UTP (R00156, EC 2.7.4.6). Catalysed by nucleoside-diphosphate kinase: ndk.
* CTP <=> CDP. ATP + CDP <=> ADP + CTP (R00570, EC 2.7.4.6). Catalysed by nucleoside-diphosphate kinase: ndk.
* gamma-L-Glutamyl-L-cysteine => Glutathione. ATP + gamma-L-Glutamyl-L-cysteine + Glycine <=> ADP + Orthophosphate + Glutathione (R00497, EC 6.3.2.3). Catalysed by glutathione synthase: gshB (P6U16_09880).
* Phylloquinone => Phylloquinol. Phylloquinone + NADH + H+ <=> Phylloquinol + NAD+ (R03816, EC 1.6.5.2). Catalysed by NAD(P)H dehydrogenase (quinone): wrbA (P6U16_00710).
* Menaquinone => Menaquinol. Menaquinone + H+ + NADH <=> Menaquinol + NAD+ (R02964, EC 1.6.5.2). Catalysed by NAD(P)H dehydrogenase (quinone): wrbA.
* Enzyme N6-(dihydrolipoyl)lysine <=> Enzyme N6-(lipoyl)lysine. Enzyme N6-(dihydrolipoyl)lysine + NAD+ <=> Enzyme N6-(lipoyl)lysine + NADH + H+ (R07618, EC 1.8.1.4). Catalysed by dihydrolipoyl dehydrogenase: lpdA (P6U16_13785), lpdA (P6U16_14645).
* L-Methionine => S-Adenosyl-L-methionine. Orthophosphate + Diphosphate + S-Adenosyl-L-methionine <=> ATP + L-Methionine + H2O (R00177, EC 2.5.1.6). Catalysed by S-adenosylmethionine synthetase: metK (P6U16_09390).
* Cob(I)alamin => Cobamide coenzyme. ATP + Cob(I)alamin <=> Triphosphate + Cobamide coenzyme (R01492, EC 2.5.1.17). Catalysed by cob(I)alamin adenosyltransferase: cobO.

Name of this pathway: Biosynthesis of cofactors - Rhizobium sp. 32-5/1
KEGG pathway rhio01240
Class: Pathway map
